A KEGG organism pathway
Organism: Burkholderia thailandensis MSMB121 (Prokaryotes > Bacteria > Betaproteobacteria > Burkholderia)
Genes are placed on KEGG's reference pathway by orthology. The organism may not use every step.

Reactions:
* Palmitoyl-CoA => Hexadecanoic acid. Palmitoyl-CoA + H2O <=> CoA + Hexadecanoic acid (R01274, EC 3.1.2.2, 3.1.2.-). Catalysed by acyl-CoA thioesterase I: BTI_1621; acyl-CoA thioesterase: BTI_3134.
* Stearoyl-CoA => Oleoyl-CoA. Stearoyl-CoA + 2 Ferrocytochrome b5 + Oxygen + 2 H+ <=> Oleoyl-CoA + 2 Ferricytochrome b5 + 2 H2O (R02222, EC 1.14.19.1). Catalysed by stearoyl-CoA desaturase (Delta-9 desaturase): BTI_2905, BTI_4942, BTI_4945.
* Palmitoyl-CoA => Palmitoleoyl-CoA. Palmitoyl-CoA + 2 Ferrocytochrome b5 + Oxygen + 2 H+ <=> Palmitoleoyl-CoA + 2 Ferricytochrome b5 + 2 H2O (R12173, EC 1.14.19.1). Catalysed by stearoyl-CoA desaturase (Delta-9 desaturase): BTI_2905, BTI_4942, BTI_4945.

The pathway described above: Biosynthesis of unsaturated fatty acids - Burkholderia thailandensis MSMB121
KEGG pathway btd01040
Class: Metabolism > Lipid metabolism
